# Metabolic pathways - Papilio xuthus (Asian swallowtail) (part 8 of 10)
KEGG pathway pxu01100
Organism: Papilio xuthus (Asian swallowtail) (Eukaryotes > Animals > Insects > Lepidoptera)
The steps and any description are KEGG's general ones. This genome's genes are matched to them by orthology.

## Further reactions
  L-Arginine <=> N(omega)-Hydroxyarginine. L-Arginine + Oxygen + NADPH + H+ <=> N(omega)-Hydroxyarginine + NADP+ + H2O (R00558, EC 1.14.13.39). Catalysed by nitric-oxide synthase, brain: NOS1 (106128430), Nos (106128432).
  N(omega)-Hydroxyarginine <=> Nitric oxide. NADPH + 2 N(omega)-Hydroxyarginine + 2 Oxygen + H+ <=> NADP+ + 2 Nitric oxide + 2 L-Citrulline + 2 H2O (R00111, EC 1.14.13.39). Catalysed by nitric-oxide synthase, brain: NOS1, Nos.
  4-Aminobutanoate <=> Homocarnosine. Homocarnosine + H2O <=> 4-Aminobutanoate + L-Histidine (R01992, EC 3.4.13.18). Catalysed by cytosolic nonspecific dipeptidase: Cndp2.
  D-Arginine <=> 5-Guanidino-2-oxopentanoate. D-Arginine + H2O + Oxygen <=> 5-Guanidino-2-oxopentanoate + Ammonia + Hydrogen peroxide (R02923, EC 1.4.3.3). Catalysed by D-amino-acid oxidase: Daao2.
  L-Citrulline <=> L-Arginine. 2 L-Arginine + 4 Oxygen + 3 NADPH + 3 H+ <=> 2 Nitric oxide + 2 L-Citrulline + 3 NADP+ + 4 H2O (R00557, EC 1.14.13.39). Catalysed by nitric-oxide synthase, brain: NOS1, Nos.
  Pyridoxal phosphate <=> Pyridoxamine phosphate. Pyridoxamine phosphate + H2O + Oxygen <=> Pyridoxal phosphate + Ammonia + Hydrogen peroxide (R00277, EC 1.4.3.5). Catalysed by pyridoxamine 5'-phosphate oxidase: Pnpo.
  Pyridoxamine phosphate <=> Pyridoxamine. ATP + Pyridoxamine <=> ADP + Pyridoxamine phosphate (R02493, EC 2.7.1.35). Catalysed by pyridoxine kinase: Pdxk.
  Pyridoxamine phosphate <=> Pyridoxamine. Pyridoxamine + Orthophosphate <=> Pyridoxamine phosphate + H2O (R02494, EC 3.1.3.74). Catalysed by pyridoxal phosphate phosphatase PHOSPHO2: 106115906.
  D-Gluconic acid <=> D-Glucono-1,5-lactone. D-Glucono-1,5-lactone + H2O <=> D-Gluconic acid (R01519, EC 3.1.1.17). Catalysed by gluconolactonase: 106116518, 106116761, 106116767, 106116864.
  D-Glucono-1,5-lactone <=> D-Glucose. D-Glucose + Quinone <=> D-Glucono-1,5-lactone + Hydroquinone (R00305, EC 1.1.5.9). Catalysed by glucose 1-dehydrogenase (FAD, quinone): 106117840, 106117958, 106122978.
  O-Phospho-L-serine <=> L-Cysteine. O-Phospho-L-serine + Hydrogen sulfide <=> L-Cysteine + Orthophosphate (R07274, EC 2.5.1.47). Catalysed by cysteine synthase: 106121374.
  Tryptamine <=> Indole-3-acetaldehyde. Tryptamine + H2O + Oxygen <=> Indole-3-acetaldehyde + Ammonia + Hydrogen peroxide (R02173, EC 1.4.3.4). Catalysed by monoamine oxidase: shps.
  Androstenedione <=> 5alpha-Androstane-3,17-dione. 5alpha-Androstane-3,17-dione + NADP+ <=> Androstenedione + NADPH + H+ (R10242, EC 1.3.1.22). Catalysed by 3-oxo-5-alpha-steroid 4-dehydrogenase 3 / polyprenol reductase: 106113359.
  Androsterone <=> Androsterone glucuronide. Androsterone + UDP-glucuronate <=> Androsterone glucuronide + UDP (R02478, EC 2.4.1.17). Catalysed by glucuronosyltransferase: UGT39B1, 106116505, 106116615, 106116705, 106116706, 106116707, 106116774, 106116877, 106118498, 106118502, 106118538, 106118561, 106118565, 106118570, 106118572, 106118665, 106118666, 106118681, 106118703, 106118711, Ugt2, UGT47A1, UGT44A1, 106121736, 106121737, 106121739, 106121842, 106122850, 106125966, UGT46A2, 106128218, UGT48C1.
  Estrone <=> Estradiol-17beta. Estradiol-17beta + NAD+ <=> Estrone + NADH + H+ (R02352, EC 1.1.1.62). Catalysed by 17beta-estradiol 17-dehydrogenase / very-long-chain 3-oxoacyl-CoA reductase: spidey (106117868); 17beta-estradiol 17-dehydrogenase / 3alpha(17beta)-hydroxysteroid dehydrogenase (NAD+) / 3-oxoacyl-[acyl-carrier protein] reductase alpha subunit: 106117481.
  Estriol <=> 16alpha-Hydroxyestrone. Estriol + NAD+ <=> 16alpha-Hydroxyestrone + NADH + H+ (R04681, EC 1.1.1.62). Catalysed by 17beta-estradiol 17-dehydrogenase / very-long-chain 3-oxoacyl-CoA reductase: spidey; 17beta-estradiol 17-dehydrogenase / 3alpha(17beta)-hydroxysteroid dehydrogenase (NAD+) / 3-oxoacyl-[acyl-carrier protein] reductase alpha subunit: 106117481.
  Estriol <=> 16alpha-Hydroxyestrone. Estriol + NADP+ <=> 16alpha-Hydroxyestrone + NADPH + H+ (R04682, EC 1.1.1.62). Catalysed by 17beta-estradiol 17-dehydrogenase / very-long-chain 3-oxoacyl-CoA reductase: spidey; 17beta-estradiol 17-dehydrogenase / 3alpha(17beta)-hydroxysteroid dehydrogenase (NAD+) / 3-oxoacyl-[acyl-carrier protein] reductase alpha subunit: 106117481.
  Estrone <=> Estradiol-17beta. Estradiol-17beta + NADP+ <=> Estrone + NADPH + H+ (R02353, EC 1.1.1.62). Catalysed by 17beta-estradiol 17-dehydrogenase / very-long-chain 3-oxoacyl-CoA reductase: spidey; 17beta-estradiol 17-dehydrogenase / 3alpha(17beta)-hydroxysteroid dehydrogenase (NAD+) / 3-oxoacyl-[acyl-carrier protein] reductase alpha subunit: 106117481.
  Thymidine <=> dTMP. ATP + Thymidine <=> ADP + dTMP (R01567, EC 2.7.1.145). Catalysed by deoxynucleoside kinase: 106121104, 106124000.
  Thymidine <=> dTMP. dTMP + H2O <=> Thymidine + Orthophosphate (R01569, EC 3.1.3.5, 3.1.3.89). Catalysed by 5'-nucleotidase: 106116422, Nt5b; 5'-deoxynucleotidase: 106124599.
  Biotin <=> Biotinyl-5'-AMP. ATP + Biotin <=> Diphosphate + Biotinyl-5'-AMP (R01074, EC 6.3.4.10, 6.3.4.11, 6.3.4.15, 6.3.4.9). Catalysed by biotin---protein ligase: Hcs (106116842).
  Biotinyl-5'-AMP <=> Holo-[carboxylase]. Biotinyl-5'-AMP + Apo-[carboxylase] <=> AMP + Holo-[carboxylase] (R05145, EC 6.3.4.10, 6.3.4.11, 6.3.4.15, 6.3.4.9). Catalysed by biotin---protein ligase: Hcs.
  HCO3- <=> CO2. HCO3- + H+ <=> CO2 + H2O (R10092, EC 4.2.1.1). Catalysed by carbonic anhydrase: 106119841, 106120242, CAH9 (106120943), 106121181, CAH3 (106121415), 106124275; carbonic anhydrase: CAHbeta (106116965); carbonic anhydrase: 106117039, 106117616.
  Starch <=> Dextrin. Starch <=> Dextrin + Maltose (R02112, EC 3.2.1.1). Catalysed by alpha-amylase: 106114179, 106115516, 106115523, 106115528.
  Maltodextrin <=> Maltose. Maltodextrin + H2O <=> Maltose (R11262, EC 3.2.1.1). Catalysed by alpha-amylase: 106114179, 106115516, 106115523, 106115528.
  Maltose <=> D-Glucose. Maltose + H2O <=> 2 D-Glucose (R00028, EC 3.2.1.20). Catalysed by alpha-glucosidase: 106113082, 106118259, 106118260, 106118261, 106118263, 106119397, 106125363.
  S-Adenosyl-L-homocysteine <=> S-Adenosyl-L-methionine. S-Adenosyl-L-methionine + Glycine <=> S-Adenosyl-L-homocysteine + Sarcosine (R00367, EC 2.1.1.20). Catalysed by glycine N-methyltransferase: 106113478.
  6-Pyruvoyltetrahydropterin <=> 6-Lactoyl-5,6,7,8-tetrahydropterin. 6-Lactoyl-5,6,7,8-tetrahydropterin + NADP+ <=> 6-Pyruvoyltetrahydropterin + NADPH + H+ (R04285, EC 1.1.1.184, 1.1.1.21). Catalysed by aldehyde reductase: 106122829, 106122883; carbonyl reductase 1: 106113085, 106113086, 106113087, 106113089, 106116177, 106118128, 106119339, 106123086, 106123179, 106128545.
  6-Lactoyl-5,6,7,8-tetrahydropterin <=> Tetrahydrobiopterin. Tetrahydrobiopterin + NADP+ <=> 6-Lactoyl-5,6,7,8-tetrahydropterin + NADPH + H+ (R01813, EC 1.1.1.153). Catalysed by sepiapterin reductase: Sptr.
  Tetrahydrobiopterin <=> Dihydrobiopterin. Dihydrobiopterin + NADH + H+ <=> Tetrahydrobiopterin + NAD+ (R01793, EC 1.5.1.34). Catalysed by dihydropteridine reductase: Dhpr (106114041).
  7,8-Dihydrobiopterin <=> Sepiapterin. 7,8-Dihydrobiopterin + NADP+ <=> Sepiapterin + NADPH + H+ (R02975, EC 1.1.1.153, 1.1.1.184). Catalysed by sepiapterin reductase: Sptr; carbonyl reductase 1: 106113085, 106113086, 106113087, 106113089, 106116177, 106118128, 106119339, 106123086, 106123179, 106128545.
  Tetrahydrobiopterin <=> Dihydrobiopterin. Dihydrobiopterin + NADPH + H+ <=> Tetrahydrobiopterin + NADP+ (R01794, EC 1.5.1.34). Catalysed by dihydropteridine reductase: Dhpr.
  Tetrahydrobiopterin <=> 4a-Hydroxytetrahydrobiopterin. L-Phenylalanine + Tetrahydrobiopterin + Oxygen <=> L-Tyrosine + 4a-Hydroxytetrahydrobiopterin (R07211, EC 1.14.16.1). Catalysed by phenylalanine-4-hydroxylase: PAH.
  4a-Hydroxytetrahydrobiopterin <=> Dihydrobiopterin. 4a-Hydroxytetrahydrobiopterin <=> Dihydrobiopterin + H2O (R04734, EC 4.2.1.96). Catalysed by 4a-hydroxytetrahydrobiopterin dehydratase: Pcd (106120283).
  Tetrahydrobiopterin <=> 4a-Hydroxytetrahydrobiopterin. L-Tyrosine + Tetrahydrobiopterin + Oxygen <=> 3,4-Dihydroxy-L-phenylalanine + 4a-Hydroxytetrahydrobiopterin (R07212, EC 1.14.16.2). Catalysed by tyrosine 3-monooxygenase: ple.
  Tetrahydrobiopterin <=> 4a-Hydroxytetrahydrobiopterin. L-Tryptophan + Tetrahydrobiopterin + Oxygen <=> 5-Hydroxy-L-tryptophan + 4a-Hydroxytetrahydrobiopterin (R07213, EC 1.14.16.4). Catalysed by tryptophan 5-monooxygenase: Trhn.
  Tetrahydrobiopterin <=> 6-(1'-Hydroxy-2'-oxopropyl)-tetrahydropterin. Tetrahydrobiopterin + NADP+ <=> 6-(1'-Hydroxy-2'-oxopropyl)-tetrahydropterin + NADPH + H+ (R11764, EC 1.1.1.21). Catalysed by aldehyde reductase: 106122829, 106122883.
  6-(1'-Hydroxy-2'-oxopropyl)-tetrahydropterin <=> 6-Pyruvoyltetrahydropterin. 6-(1'-Hydroxy-2'-oxopropyl)-tetrahydropterin + NADP+ <=> 6-Pyruvoyltetrahydropterin + NADPH + H+ (R11763, EC 1.1.1.153). Catalysed by sepiapterin reductase: Sptr.
  Tetrahydrobiopterin <=> 7,8-Dihydrobiopterin. Tetrahydrobiopterin + NADP+ <=> 7,8-Dihydrobiopterin + NADPH + H+ (R11765, EC 1.5.1.3). Catalysed by dihydrofolate reductase: Dhfr.
  N-Acetylneuraminate <=> N-Acetyl-D-mannosamine. N-Acetylneuraminate <=> N-Acetyl-D-mannosamine + Pyruvate (R01811, EC 4.1.3.3). Catalysed by N-acetylneuraminate lyase: 106120308, 106120309.
  Tyramine <=> 4-Hydroxyphenylacetaldehyde. Tyramine + H2O + Oxygen <=> 4-Hydroxyphenylacetaldehyde + Ammonia + Hydrogen peroxide (R02382, EC 1.4.3.4). Catalysed by monoamine oxidase: shps.
  Very-long-chain acyl-CoA <=> Very-long-chain trans-2,3-dehydroacyl-CoA. Very-long-chain acyl-CoA + NADP+ <=> Very-long-chain trans-2,3-dehydroacyl-CoA + NADPH + H+ (R10828, EC 1.3.1.93). Catalysed by very-long-chain enoyl-CoA reductase: Sc2 (106124851).
  Sphinganine <=> Sphinganine 1-phosphate. ATP + Sphinganine <=> ADP + Sphinganine 1-phosphate (R02976, EC 2.7.1.91). Catalysed by sphingosine kinase: 106121444.
  Sphinganine 1-phosphate <=> Ethanolamine phosphate. Sphinganine 1-phosphate <=> Ethanolamine phosphate + Hexadecanal (R02464, EC 4.1.2.27). Catalysed by sphinganine-1-phosphate aldolase: Sply.
  Ethanolamine phosphate <=> Acetaldehyde. Ethanolamine phosphate + H2O <=> Acetaldehyde + Ammonia + Orthophosphate (R00748, EC 4.2.3.2). Catalysed by ethanolamine-phosphate phospho-lyase: 106120923.
  Sphinganine <=> Dihydroceramide. Dihydroceramide + H2O <=> Fatty acid + Sphinganine (R06518, EC 3.5.1.23). Catalysed by neutral ceramidase: CDase, 106127858.
  Sphinganine <=> Sphinganine 1-phosphate. Sphinganine 1-phosphate + H2O <=> Sphinganine + Orthophosphate (R06520, EC 3.1.3.4). Catalysed by phospholipid phosphatase: 106114086, 106114322, 106114323, 106114324, 106114396, 106114522; sphingosine-1-phosphate phosphatase 1: 106127829.
  Phytosphingosine <=> Phytoceramide. Phytoceramide + H2O <=> Fatty acid + Phytosphingosine (R06528, EC 3.5.1.23). Catalysed by neutral ceramidase: CDase, 106127858.
  N-Acylsphingosine <=> Sphingosine. Acyl-CoA + Sphingosine <=> CoA + N-Acylsphingosine (R01496, EC 2.3.1.291). Catalysed by sphingoid base N-palmitoyltransferase: 106117619, 106118032.
  Sphingosine <=> Sphingosine 1-phosphate. Sphingosine 1-phosphate + H2O <=> Sphingosine + Orthophosphate (R06521, EC 3.1.3.4). Catalysed by phospholipid phosphatase: 106114086, 106114322, 106114323, 106114324, 106114396, 106114522; sphingosine-1-phosphate phosphatase 1: 106127829.
  N-Acylsphingosine <=> Glucosylceramide. Glucosylceramide + H2O <=> D-Glucose + N-Acylsphingosine (R01498, EC 3.2.1.45). Catalysed by glucosylceramidase: 106117550, 106117985, 106123608; non-lysosomal glucosylceramidase: 106127158.
  N-Acylsphingosine <=> Sphingomyelin. Sphingomyelin + H2O <=> N-Acylsphingosine + Choline phosphate (R02541, EC 3.1.4.12). Catalysed by sphingomyelin phosphodiesterase: 106116005, 106124448; sphingomyelin phosphodiesterase 2: nSMase (106123286); sphingomyelin phosphodiesterase 4: 106128484.
  N-Acylsphingosine <=> Ceramide 1-phosphate. Ceramide 1-phosphate + H2O <=> N-Acylsphingosine + Orthophosphate (R06522, EC 3.1.3.4). Catalysed by phospholipid phosphatase: 106114086, 106114322, 106114323, 106114324, 106114396, 106114522; sphingosine-1-phosphate phosphatase 1: 106127829.
  N-Acylsphingosine <=> Sphingomyelin. N-Acylsphingosine + Phosphatidylcholine <=> Sphingomyelin + 1,2-Diacyl-sn-glycerol (R08969, EC 2.7.8.27). Catalysed by sphingomyelin synthase / ceramide phosphoethanolamine synthase / phosphatidylethanolamine phospholipase C: 106123370.
  S-(Hydroxymethyl)glutathione <=> S-Formylglutathione. S-(Hydroxymethyl)glutathione + NAD+ <=> S-Formylglutathione + NADH + H+ (R06983, EC 1.1.1.284). Catalysed by S-(hydroxymethyl)glutathione dehydrogenase / alcohol dehydrogenase: Fdh.
  S-Formylglutathione <=> Formate. S-Formylglutathione + H2O <=> Formate + Glutathione (R00527, EC 3.1.2.12). Catalysed by S-formylglutathione hydrolase: 106117261.
  (GlcNAc)2 (Man)5 (Asn)1 <=> (GlcNAc)3 (Man)5 (Asn)1. UDP-N-acetyl-D-glucosamine + G00012 <=> UDP + G00013 (R05983, EC 2.4.1.101). Catalysed by alpha-1,3-mannosyl-glycoprotein beta-1,2-N-acetylglucosaminyltransferase: gly (106124321).
  (GalNAc)2 (GlcA)1 (S)2 <=> DWA-2. G12336 + H2O <=> DWA-2 + N-Acetylgalactosamine 4-sulfate (R07825, EC 3.2.1.35). Catalysed by hyaluronoglucosaminidase: 106118667.
  Molybdoenzyme molybdenum cofactor <=> Thio-molybdenum cofactor. Molybdoenzyme molybdenum cofactor + L-Cysteine + Reduced acceptor + H+ <=> Thio-molybdenum cofactor + L-Alanine + H2O + Acceptor (R11583, EC 2.8.1.9). Catalysed by molybdenum cofactor sulfurtransferase: mal (106115917).
  Dopamine <=> 3,4-Dihydroxyphenylacetaldehyde. Dopamine + H2O + Oxygen <=> 3,4-Dihydroxyphenylacetaldehyde + Ammonia + Hydrogen peroxide (R04300, EC 1.4.3.4). Catalysed by monoamine oxidase: shps.
  3-Methoxytyramine <=> 3-Methoxy-4-hydroxyphenylacetaldehyde. 3-Methoxytyramine + H2O + Oxygen <=> 3-Methoxy-4-hydroxyphenylacetaldehyde + Hydrogen peroxide + Ammonia (R04890, EC 1.4.3.4). Catalysed by monoamine oxidase: shps.
  gamma-L-Glutamyl-L-cysteine <=> 5-Oxoproline + L-Cysteine (R02743, EC 4.3.2.9). Catalysed by gamma-glutamylcyclotransferase: 106124195, 106124282, 106124283.
  5-Oxoproline <=> L-Glutamate. ATP + 5-Oxoproline + 2 H2O <=> ADP + Orthophosphate + L-Glutamate (R00251, EC 3.5.2.9). Catalysed by 5-oxoprolinase (ATP-hydrolysing): 106128403.
  Propanoate <=> Propanoyl-CoA. ATP + Propanoate + CoA <=> AMP + Diphosphate + Propanoyl-CoA (R00925, EC 6.2.1.1, 6.2.1.17). Catalysed by acetyl-CoA synthetase: AcCoAS; propionyl-CoA synthetase: 106116839.
  D-Tagatose 6-phosphate <=> D-Tagatose 1,6-bisphosphate. D-Tagatose 6-phosphate + ATP <=> D-Tagatose 1,6-bisphosphate + ADP (R03236, EC 2.7.1.11). Catalysed by 6-phosphofructokinase 1: Pfk.
  D-Tagatose 6-phosphate <=> D-Tagatose 1,6-bisphosphate. CTP + D-Tagatose 6-phosphate <=> CDP + D-Tagatose 1,6-bisphosphate (R03237, EC 2.7.1.11). Catalysed by 6-phosphofructokinase 1: Pfk.
  D-Tagatose 6-phosphate <=> D-Tagatose 1,6-bisphosphate. UTP + D-Tagatose 6-phosphate <=> UDP + D-Tagatose 1,6-bisphosphate (R03238, EC 2.7.1.11). Catalysed by 6-phosphofructokinase 1: Pfk.
  D-Tagatose 6-phosphate <=> D-Tagatose 1,6-bisphosphate. ITP + D-Tagatose 6-phosphate <=> IDP + D-Tagatose 1,6-bisphosphate (R03239, EC 2.7.1.11). Catalysed by 6-phosphofructokinase 1: Pfk.
  D-myo-Inositol 1,4,5-trisphosphate <=> 1D-myo-Inositol 1,4-bisphosphate. D-myo-Inositol 1,4,5-trisphosphate + H2O <=> 1D-myo-Inositol 1,4-bisphosphate + Orthophosphate (R03394, EC 3.1.3.56). Catalysed by inositol polyphosphate 5-phosphatase INPP5A: 5PtaseI; inositol polyphosphate 5-phosphatase INPP5J/K: 106115482.
  1D-myo-Inositol 1,4-bisphosphate <=> myo-Inositol 4-phosphate. 1D-myo-Inositol 1,4-bisphosphate + H2O <=> myo-Inositol 4-phosphate + Orthophosphate (R03393, EC 3.1.3.57). Catalysed by inositol polyphosphate 1-phosphatase: Ipp.
  myo-Inositol 4-phosphate <=> myo-Inositol. myo-Inositol 4-phosphate + H2O <=> myo-Inositol + Orthophosphate (R01186, EC 3.1.3.25). Catalysed by myo-inositol-1(or 4)-monophosphatase: 106118941.
  D-myo-Inositol 1,4,5-trisphosphate <=> 1D-myo-Inositol 1,3,4,5-tetrakisphosphate. 1D-myo-Inositol 1,3,4,5-tetrakisphosphate + H2O <=> D-myo-Inositol 1,4,5-trisphosphate + Orthophosphate (R03434, EC 3.1.3.62). Catalysed by multiple inositol-polyphosphate phosphatase / 2,3-bisphosphoglycerate 3-phosphatase: 106115517, 106119189, 106125473, 106125474, 106127035.
  1D-myo-Inositol 1,3,4,5-tetrakisphosphate <=> 1D-myo-Inositol 1,3,4-trisphosphate. ATP + 1D-myo-Inositol 1,3,4-trisphosphate <=> ADP + 1D-myo-Inositol 1,3,4,5-tetrakisphosphate (R03428, EC 2.7.1.159). Catalysed by inositol-1,3,4-trisphosphate 5/6-kinase / inositol-tetrakisphosphate 1-kinase: 106121615.
  D-myo-Inositol 1,4,5-trisphosphate <=> 1D-myo-Inositol 1,4,5,6-tetrakisphosphate. ATP + D-myo-Inositol 1,4,5-trisphosphate <=> ADP + 1D-myo-Inositol 1,4,5,6-tetrakisphosphate (R05800, EC 2.7.1.151). Catalysed by inositol-polyphosphate multikinase: Ipk2.
  1D-myo-Inositol 1,4,5,6-tetrakisphosphate <=> 1D-myo-Inositol 1,3,4,5,6-pentakisphosphate. ATP + 1D-myo-Inositol 1,4,5,6-tetrakisphosphate <=> ADP + 1D-myo-Inositol 1,3,4,5,6-pentakisphosphate (R05801, EC 2.7.1.151). Catalysed by inositol-polyphosphate multikinase: Ipk2.
  4-Aminobutyraldehyde <=> 4-Aminobutanoate. 4-Aminobutyraldehyde + NADP+ + H2O <=> 4-Aminobutanoate + NADPH + H+ (R01986, EC 1.2.1.3). Catalysed by aldehyde dehydrogenase (NAD+): 106114189, 106115672, 106115993, 106115999, Aldh, 106125995, 106126004; aldehyde dehydrogenase family 7 member A1: Aldh7A1.
  4-Aminobutyraldehyde <=> 4-Aminobutanoate. 4-Aminobutyraldehyde + NAD+ + H2O <=> 4-Aminobutanoate + NADH + H+ (R02549, EC 1.2.1.3). Catalysed by aldehyde dehydrogenase (NAD+): 106114189, 106115672, 106115993, 106115999, Aldh, 106125995, 106126004; aldehyde dehydrogenase family 7 member A1: Aldh7A1.
  Putrescine <=> N-Acetylputrescine. Acetyl-CoA + Putrescine <=> CoA + N-Acetylputrescine (R01154, EC 2.3.1.57). Catalysed by diamine N-acetyltransferase: 106127587, 106127655.
  Spermidine <=> Spermine. S-Adenosylmethioninamine + Spermidine <=> 5'-Methylthioadenosine + Spermine (R02869, EC 2.5.1.22). Catalysed by spermine synthase: Sms (106125501).
  5-Hydroxy-N-formylkynurenine <=> 5-Hydroxykynurenine. 5-Hydroxy-N-formylkynurenine + H2O <=> 5-Hydroxykynurenine + Formate (R04911, EC 3.5.1.9). Catalysed by arylformamidase: 106117409.
  L-Noradrenaline <=> 3,4-Dihydroxymandelaldehyde. L-Noradrenaline + H2O + Oxygen <=> 3,4-Dihydroxymandelaldehyde + Ammonia + Hydrogen peroxide (R02532, EC 1.4.3.4). Catalysed by monoamine oxidase: shps.
  3,4-Dihydroxymandelaldehyde <=> L-Adrenaline. L-Adrenaline + H2O + Oxygen <=> 3,4-Dihydroxymandelaldehyde + Methylamine + Hydrogen peroxide (R02919, EC 1.4.3.4). Catalysed by monoamine oxidase: shps.
  L-Metanephrine <=> 3-Methoxy-4-hydroxyphenylglycolaldehyde. L-Metanephrine + H2O + Oxygen <=> 3-Methoxy-4-hydroxyphenylglycolaldehyde + Hydrogen peroxide + Methylamine (R04894, EC 1.4.3.4). Catalysed by monoamine oxidase: shps.
  3,4-Dihydroxymandelaldehyde <=> 3,4-Dihydroxyphenylethyleneglycol. 3,4-Dihydroxyphenylethyleneglycol + NAD+ <=> 3,4-Dihydroxymandelaldehyde + NADH + H+ (R04880, EC 1.1.1.1). Catalysed by S-(hydroxymethyl)glutathione dehydrogenase / alcohol dehydrogenase: Fdh.
  L-Normetanephrine <=> 3-Methoxy-4-hydroxyphenylglycolaldehyde. L-Normetanephrine + H2O + Oxygen <=> 3-Methoxy-4-hydroxyphenylglycolaldehyde + Ammonia + Hydrogen peroxide (R04893, EC 1.4.3.4). Catalysed by monoamine oxidase: shps.
  L-Glutamate 5-semialdehyde <=> L-Glutamate. L-Glutamate 5-semialdehyde + NAD+ + H2O <=> L-Glutamate + NADH + H+ (R00245, EC 1.2.1.88). Catalysed by 1-pyrroline-5-carboxylate dehydrogenase: P5CDh1.
  3'-Phosphoadenylyl sulfate <=> Adenylyl sulfate. 3'-Phosphoadenylyl sulfate + H2O <=> Adenylyl sulfate + Orthophosphate (R00508, EC 3.1.3.7). Catalysed by 3'(2'), 5'-bisphosphate nucleotidase: 106119942; Golgi-resident PAP phosphatase: 106121312.
  D-Galactose <=> Galactitol. D-Galactose + NADH + H+ <=> Galactitol + NAD+ (R01093, EC 1.1.1.21). Catalysed by aldehyde reductase: 106122829, 106122883.
  D-Galactose <=> Galactitol. D-Galactose + NADPH + H+ <=> Galactitol + NADP+ (R01095, EC 1.1.1.21). Catalysed by aldehyde reductase: 106122829, 106122883.
  Raffinose <=> Melibiose. Raffinose + H2O <=> Melibiose + D-Fructose (R02410, EC 3.2.1.26). Catalysed by beta-fructofuranosidase: 106113386.
  Stachyose <=> D-Gal alpha 1->6D-Gal alpha 1->6D-Glucose. Stachyose + H2O <=> D-Gal alpha 1->6D-Gal alpha 1->6D-Glucose + D-Fructose (R03635, EC 3.2.1.26). Catalysed by beta-fructofuranosidase: 106113386.
  1-Alkyl-2-acylglycerol <=> 1-Alkyl-2-acylglycerophosphoethanolamine. CDP-ethanolamine + 1-Alkyl-2-acylglycerol <=> CMP + 1-Alkyl-2-acylglycerophosphoethanolamine (R06364, EC 2.7.8.1). Catalysed by ethanolaminephosphotransferase: 106113309, 106123097, 106124055; choline/ethanolamine phosphotransferase: bbc.
  sn-Glycerol 3-phosphate <=> Glycerone phosphate. sn-Glycerol 3-phosphate + NAD+ <=> Glycerone phosphate + NADH + H+ (R00842, EC 1.1.1.8). Catalysed by glycerol-3-phosphate dehydrogenase (NAD+): Gpdh1 (106115860).
  sn-Glycerol 3-phosphate <=> Glycerol. ATP + Glycerol <=> ADP + sn-Glycerol 3-phosphate (R00847, EC 2.7.1.30). Catalysed by glycerol kinase: Gk2 (106125805), Gk1 (106126444), Gk-2 (106128235).
  sn-Glycerol 3-phosphate <=> Glycerone phosphate. sn-Glycerol 3-phosphate + FAD <=> Glycerone phosphate + FADH2 (R00848, EC 1.1.5.3). Catalysed by glycerol-3-phosphate dehydrogenase: Gpo1 (106118335).
  Acylglycerone phosphate <=> O-Alkylglycerone phosphate. Acylglycerone phosphate + Long-chain alcohol <=> O-Alkylglycerone phosphate + Long-chain acid anion (R04311, EC 2.5.1.26). Catalysed by alkyldihydroxyacetonephosphate synthase: Agps (106120986).
  1-Alkyl-2-acetyl-sn-glycerol <=> 2-Acetyl-1-alkyl-sn-glycero-3-phosphocholine. CDP-choline + 1-Alkyl-2-acetyl-sn-glycerol <=> CMP + 2-Acetyl-1-alkyl-sn-glycero-3-phosphocholine (R04321, EC 2.7.8.2). Catalysed by choline/ethanolamine phosphotransferase: bbc.
  2-Acetyl-1-alkyl-sn-glycero-3-phosphocholine <=> 1-Organyl-2-lyso-sn-glycero-3-phosphocholine. Acetyl-CoA + 1-Organyl-2-lyso-sn-glycero-3-phosphocholine <=> CoA + 2-Acetyl-1-alkyl-sn-glycero-3-phosphocholine (R03437, EC 2.3.1.67). Catalysed by lysophosphatidylcholine acyltransferase / lyso-PAF acetyltransferase: LPCAT (106121519).
  1-Organyl-2-lyso-sn-glycero-3-phosphocholine <=> 1-Radyl-2-acyl-sn-glycero-3-phosphocholine. Acyl-CoA + 1-Organyl-2-lyso-sn-glycero-3-phosphocholine <=> CoA + 1-Radyl-2-acyl-sn-glycero-3-phosphocholine (R03438, EC 2.3.1.23). Catalysed by lysophosphatidylcholine acyltransferase / lyso-PAF acetyltransferase: LPCAT.
  1-Organyl-2-lyso-sn-glycero-3-phosphocholine <=> 1-Radyl-2-acyl-sn-glycero-3-phosphocholine. 1-Radyl-2-acyl-sn-glycero-3-phosphocholine + H2O <=> 1-Organyl-2-lyso-sn-glycero-3-phosphocholine + Carboxylate (R07387, EC 3.1.1.4). Catalysed by secretory phospholipase A2: 106116120, 106117072, 106117558, 106122899, GXIVsPLA2; phospholipase B1, membrane-associated: 106115696; calcium-independent phospholipase A2: iPLA2-VIA.
  2-Acetyl-1-alkyl-sn-glycero-3-phosphocholine <=> 1-Organyl-2-lyso-sn-glycero-3-phosphocholine. 2-Acetyl-1-alkyl-sn-glycero-3-phosphocholine + H2O <=> 1-Organyl-2-lyso-sn-glycero-3-phosphocholine + Acetate (R04452, EC 3.1.1.47). Catalysed by platelet-activating factor acetylhydrolase IB subunit alpha: 106115932; platelet-activating factor acetylhydrolase IB subunit beta/gamma: Paf-AHalpha (106118133).
  1,2-Diacyl-sn-glycerol <=> Phosphatidate. ATP + 1,2-Diacyl-sn-glycerol <=> ADP + Phosphatidate (R02240, EC 2.7.1.107). Catalysed by diacylglycerol kinase (ATP): 106114582, 106117732, Dgkepsilon (106119057), rdgA (106123440), Dgk (106124332).
  N-Acetyl-D-glucosamine 6-phosphate <=> D-Glucosamine 6-phosphate. N-Acetyl-D-glucosamine 6-phosphate + H2O <=> D-Glucosamine 6-phosphate + Acetate (R02059, EC 3.5.1.25). Catalysed by N-acetylglucosamine-6-phosphate deacetylase: 106123481.
  cis-4-Hydroxy-D-proline <=> 1-Pyrroline-4-hydroxy-2-carboxylate. cis-4-Hydroxy-D-proline + Oxygen <=> 1-Pyrroline-4-hydroxy-2-carboxylate + Hydrogen peroxide (R04221, EC 1.4.3.3). Catalysed by D-amino-acid oxidase: Daao2.
  3-(Methylthio)propanoate <=> 1,2-Dihydroxy-5-(methylthio)pent-1-en-3-one. 1,2-Dihydroxy-5-(methylthio)pent-1-en-3-one + Oxygen <=> 3-(Methylthio)propanoate + Formate + CO (R07363, EC 1.13.11.53). Catalysed by 1,2-dihydroxy-3-keto-5-methylthiopentene dioxygenase: 106124717, 106124718.
  Phytic acid <=> 1-Diphosinositol pentakisphosphate. ATP + Phytic acid <=> ADP + 1-Diphosinositol pentakisphosphate (R05799, EC 2.7.4.24). Catalysed by inositol-hexakisphosphate/diphosphoinositol-pentakisphosphate 1-kinase: l(1)G0196 (106127103).
  1-Diphosinositol pentakisphosphate <=> 1D-myo-Inositol 1,5-bis(diphosphate) 2,3,4,6-tetrakisphosphate. ATP + 1-Diphosinositol pentakisphosphate <=> ADP + 1D-myo-Inositol 1,5-bis(diphosphate) 2,3,4,6-tetrakisphosphate (R10548, EC 2.7.4.21). Catalysed by inositol-hexakisphosphate 5-kinase: Ip6k (106115817).
  Phytic acid <=> 5-PP-InsP5. ATP + Phytic acid <=> ADP + 5-PP-InsP5 (R09087, EC 2.7.4.21). Catalysed by inositol-hexakisphosphate 5-kinase: Ip6k.
  5-PP-InsP5 <=> 1D-myo-Inositol 1,5-bis(diphosphate) 2,3,4,6-tetrakisphosphate. ATP + 5-PP-InsP5 <=> ADP + 1D-myo-Inositol 1,5-bis(diphosphate) 2,3,4,6-tetrakisphosphate (R08964, EC 2.7.4.24). Catalysed by inositol-hexakisphosphate/diphosphoinositol-pentakisphosphate 1-kinase: l(1)G0196.
  1-Acylglycerol <=> 1-Acyl-sn-glycerol 3-phosphate. ATP + 1-Acylglycerol <=> ADP + 1-Acyl-sn-glycerol 3-phosphate (R02757, EC 2.7.1.94). Catalysed by acylglycerol kinase: Mulk (106123737).
  1-Acylglycerol <=> 1,2-Diacyl-sn-glycerol. Acyl-CoA + 1-Acylglycerol <=> CoA + 1,2-Diacyl-sn-glycerol (R03755, EC 2.3.1.22). Catalysed by 2-acylglycerol O-acyltransferase 2: 106121218.
  1-Acylglycerol <=> 1,2-Diacyl-sn-glycerol. 2,3-Dehydroacyl-CoA + 1-Acylglycerol <=> CoA + 1,2-Diacyl-sn-glycerol (R03756, EC 2.3.1.22). Catalysed by 2-acylglycerol O-acyltransferase 2: 106121218.
  Globotriaosylceramide <=> Globoside. H2O + Globoside <=> N-Acetyl-D-galactosamine + Globotriaosylceramide (R05963, EC 3.2.1.52). Catalysed by hexosaminidase: 106114364, 106114365, Hexo2, Hexo1.
  Globoside <=> IV4-alpha-Gal-Gb4Cer. UDP-D-galactose + Globoside <=> UDP + IV4-alpha-Gal-Gb4Cer (R11376, EC 2.4.1.228). Catalysed by lactosylceramide 4-alpha-galactosyltransferase: 106114144, 106121085.
  NORint <=> NOR2 antigen. UDP-D-galactose + NORint <=> UDP + NOR2 antigen (R11377, EC 2.4.1.228). Catalysed by lactosylceramide 4-alpha-galactosyltransferase: 106114144, 106121085.
  GM2 <=> GM1. UDP-D-galactose + GM2 <=> UDP + GM1 (R05941, EC 2.4.1.62). Catalysed by ganglioside galactosyltransferase: 106116218.
  GM3 <=> GM2. GM2 + H2O <=> GM3 + N-Acetyl-D-galactosamine (R06004, EC 3.2.1.52). Catalysed by hexosaminidase: 106114364, 106114365, Hexo2, Hexo1.
  GD2 <=> GD1b. UDP-D-galactose + GD2 <=> UDP + GD1b (R05948, EC 2.4.1.62). Catalysed by ganglioside galactosyltransferase: 106116218.
  GT2 <=> GT1c. UDP-D-galactose + GT2 <=> UDP + GT1c (R05953, EC 2.4.1.62). Catalysed by ganglioside galactosyltransferase: 106116218.
  Phosphatidylethanolamine <=> Phosphatidate. Phosphatidylethanolamine + H2O <=> Ethanolamine + Phosphatidate (R02051, EC 3.1.4.4). Catalysed by phospholipase D1/2: Pld; phospholipase D3/4: 106122269.
  CDP-diacylglycerol <=> Phosphatidylglycerophosphate. CDP-diacylglycerol + sn-Glycerol 3-phosphate <=> CMP + Phosphatidylglycerophosphate (R01801, EC 2.7.8.5). Catalysed by CDP-diacylglycerol---glycerol-3-phosphate 3-phosphatidyltransferase: PGS1 (106118828).
  CDP-diacylglycerol + Phosphatidylglycerol <=> Cardiolipin. Phosphatidylglycerol + CDP-diacylglycerol <=> Cardiolipin + CMP (R02030, EC 2.7.8.41). Catalysed by cardiolipin synthase (CMP-forming): CLS (106120384).
  D-Glucose 6-phosphate <=> D-Glucose. ATP + D-Glucose <=> ADP + D-Glucose 6-phosphate (R00299, EC 2.7.1.1). Catalysed by hexokinase: 106118526, Hex-A.
  D-Glucose 6-phosphate <=> D-Glucose. D-Glucose 6-phosphate + H2O <=> D-Glucose + Orthophosphate (R00303, EC 3.1.3.9). Catalysed by glucose-6-phosphatase: G6P.
